ecModel_batch_improved (Yeast-Species-GEMs, ec_yHMPu5000034710_Kluyveromyces_dobzhanskii_GEM): Phenylalanine, tyrosine and tryptophan biosynthesis
Organism: an organism that the file does not name
42 reactions and 18 genes.

reaction | equation | compartment | EC | gene rule | PMID
r_0020No1: 2-deoxy-D-arabino-heptulosonate 7-phosphate synthetase (No1) | D-erythrose 4-phosphate [mitochondrion] + H2O [mitochondrion] + phosphoenolpyruvate [mitochondrion] + 2.3742e-05 prot_A0A0A8LD49 [cytoplasm] => 7-phospho-2-dehydro-3-deoxy-D-arabino-heptonic acid [mitochondrion] + phosphate [mitochondrion] | several | - | A0A0A8LD49_9SACH | -
r_0042No1: 3-deoxy-D-arabino-heptulosonate 7-phosphate synthetase (No1) | D-erythrose 4-phosphate + H2O + phosphoenolpyruvate + 2.3742e-05 prot_A0A0A8LD49 => 7-phospho-2-dehydro-3-deoxy-D-arabino-heptonic acid + phosphate | cytoplasm | - | A0A0A8LD49_9SACH | -
r_0040: 3-dehydroquinate synthase | 7-phospho-2-dehydro-3-deoxy-D-arabino-heptonic acid => 3-dehydroquinate + phosphate | cytoplasm | 1.1.1.25, 2.5.1.19, 2.7.1.71, 4.2.1.10, 4.2.3.4 | A0A0A8LD88_9SACH | -
r_0039: 3-dehydroquinate dehydratase | 3-dehydroquinate => 3-dehydroshikimate + H2O | cytoplasm | 1.1.1.25, 2.5.1.19, 2.7.1.71, 4.2.1.10, 4.2.3.4 | A0A0A8LD88_9SACH | -
r_0996: shikimate dehydrogenase | 3-dehydroshikimate + H+ + NADPH => NADP(+) + shikimate | cytoplasm | 1.1.1.25, 2.5.1.19, 2.7.1.71, 4.2.1.10, 4.2.3.4 | A0A0A8LD88_9SACH | -
r_0939No1: prephenate dehydrogenase (NADP) (No1) | NADP(+) + prephenate + 1.0562e-05 prot_A0A0A8LAQ8 => 3-(4-hydroxyphenyl)pyruvate + carbon dioxide + NADPH | cytoplasm | - | A0A0A8LAQ8_9SACH | -
r_1063: tyrosine transaminase | 3-(4-hydroxyphenyl)pyruvate + L-glutamate => 2-oxoglutarate + L-tyrosine | cytoplasm | 2.6.1.39, 2.6.1.57 | A0A0A8LC42_9SACH | -
r_0681: L-erythro-4-hydroxyglutamate:2-oxoglutarate aminotransferase | 2-oxoglutarate + erythro-4-hydroxy-L-glutamic acid => 4-hydroxy-2-oxoglutarate + L-glutamate | cytoplasm | 2.6.1.1 | A0A0A8LBA8_9SACH | -
r_0018: 2-aminoadipate transaminase | 2-oxoadipic acid + L-glutamate => 2-oxoglutarate + L-2-aminoadipate | cytoplasm | 2.6.1.39, 2.6.1.57, 2.6.1.7 | A0A0A8L7B9_9SACH or A0A0A8LC42_9SACH or A0A0A8LB13_9SACH | -
r_0851: phenylalanine transaminase | 2-oxoglutarate + L-phenylalanine => keto-phenylpyruvate + L-glutamate | cytoplasm | 2.6.1.39, 2.6.1.57 | A0A0A8LC42_9SACH | -
r_2118: tryptophan transaminase | keto-phenylpyruvate + L-tryptophan => indole-3-pyruvate + L-phenylalanine | cytoplasm | 2.6.1.57, 2.6.1.7 | A0A0A8L419_9SACH | -
r_2117: phenylalanine transaminase | L-phenylalanine + pyruvate => keto-phenylpyruvate + L-alanine | cytoplasm | 2.6.1.57, 2.6.1.7 | A0A0A8L419_9SACH | -
r_0851_REV: phenylalanine transaminase (reversible) | keto-phenylpyruvate + L-glutamate => 2-oxoglutarate + L-phenylalanine | cytoplasm | 2.6.1.39, 2.6.1.57 | A0A0A8LC42_9SACH | -
r_1056: tryptophan transaminase | 2-oxoglutarate + L-tryptophan => indole-3-pyruvate + L-glutamate | cytoplasm | 2.6.1.39, 2.6.1.57 | A0A0A8LC42_9SACH | -
r_0538: histidinol-phosphate transaminase | 3-(imidazol-4-yl)-2-oxopropyl dihydrogen phosphate + L-glutamate => 2-oxoglutarate + L-histidinol phosphate | cytoplasm | 2.6.1.9 | A0A0A8L985_9SACH | -
r_0018_REV: 2-aminoadipate transaminase (reversible) | 2-oxoglutarate + L-2-aminoadipate => 2-oxoadipic acid + L-glutamate | cytoplasm | 2.6.1.39, 2.6.1.57, 2.6.1.7 | A0A0A8L7B9_9SACH or A0A0A8LC42_9SACH or A0A0A8LB13_9SACH | -
arm_r_0216_REV: aspartate transaminase (reversible) (arm) | L-glutamate + oxaloacetate => pmet_r_0216_REV | cytoplasm | - | A0A0A8LBA8_9SACH or A0A0A8LCR1_9SACH | -
r_0216_REVNo1: aspartate transaminase (reversible) (No1) | 4.8393e-07 prot_A0A0A8LBA8 + pmet_r_0216_REV => 2-oxoglutarate + L-aspartate | cytoplasm | - | A0A0A8LBA8_9SACH | -
r_1063_REV: tyrosine transaminase (reversible) | 2-oxoglutarate + L-tyrosine => 3-(4-hydroxyphenyl)pyruvate + L-glutamate | cytoplasm | 2.6.1.39, 2.6.1.57 | A0A0A8LC42_9SACH | -
r_2119: tyrosine transaminase | 3-(4-hydroxyphenyl)pyruvate + L-alanine => L-tyrosine + pyruvate | cytoplasm | 2.6.1.57, 2.6.1.7 | A0A0A8L419_9SACH | -
r_2119_REV: tyrosine transaminase (reversible) | L-tyrosine + pyruvate => 3-(4-hydroxyphenyl)pyruvate + L-alanine | cytoplasm | 2.6.1.57, 2.6.1.7 | A0A0A8L419_9SACH | -
r_2117_REV: phenylalanine transaminase (reversible) | keto-phenylpyruvate + L-alanine => L-phenylalanine + pyruvate | cytoplasm | 2.6.1.57, 2.6.1.7 | A0A0A8L419_9SACH | -
arm_r_0216: aspartate transaminase (arm) | 2-oxoglutarate + L-aspartate => pmet_r_0216 | cytoplasm | - | A0A0A8LBA8_9SACH or A0A0A8LCR1_9SACH | -
r_0216No1: aspartate transaminase (No1) | pmet_r_0216 + 8.6266e-07 prot_A0A0A8LBA8 => L-glutamate + oxaloacetate | cytoplasm | - | A0A0A8LBA8_9SACH | -
r_0216No2: aspartate transaminase (No2) | pmet_r_0216 + 8.6266e-07 prot_A0A0A8LCR1 => L-glutamate + oxaloacetate | cytoplasm | - | A0A0A8LCR1_9SACH | -
r_0216_REVNo2: aspartate transaminase (reversible) (No2) | 4.8393e-07 prot_A0A0A8LCR1 + pmet_r_0216_REV => 2-oxoglutarate + L-aspartate | cytoplasm | - | A0A0A8LCR1_9SACH | -
r_0997: shikimate kinase | ATP + shikimate => 3-phosphoshikimic acid + ADP + H+ | cytoplasm | 1.1.1.25, 2.5.1.19, 2.7.1.71, 4.2.1.10, 4.2.3.4 | A0A0A8LD88_9SACH | -
r_0065: 3-phosphoshikimate 1-carboxyvinyltransferase | 3-phosphoshikimic acid + phosphoenolpyruvate => 5-O-(1-carboxyvinyl)-3-phosphoshikimic acid + phosphate | cytoplasm | 1.1.1.25, 2.5.1.19, 2.7.1.71, 4.2.1.10, 4.2.3.4 | A0A0A8LD88_9SACH | -
r_0279No1: chorismate synthase (No1) | 5-O-(1-carboxyvinyl)-3-phosphoshikimic acid + 0.00031928 prot_A0A0A8L904 => chorismate + phosphate | cytoplasm | - | A0A0A8L904_9SACH | -
r_0203: anthranilate synthase | chorismate + L-glutamine => anthranilate + H+ + L-glutamate + pyruvate | cytoplasm | 4.1.3.27 | A0A0A8LA48_9SACH and A0A0A8LCY0_9SACH | -
r_0202: anthranilate phosphoribosyltransferase | anthranilate + PRPP => diphosphate + N-(5-phospho-beta-D-ribosyl)anthranilate | cytoplasm | 2.4.2.18 | A0A0A8LA53_9SACH | -
r_0913: phosphoribosylanthranilate isomerase | N-(5-phospho-beta-D-ribosyl)anthranilate => 1-(2-carboxyphenylamino)-1-deoxy-D-ribulose 5-phosphate | cytoplasm | 5.3.1.24 | A0A0A8L9K3_9SACH | -
r_0566: indole-3-glycerol-phosphate synthase | 1-(2-carboxyphenylamino)-1-deoxy-D-ribulose 5-phosphate + H+ => 1-C-(indol-3-yl)glycerol 3-phosphate + carbon dioxide + H2O | cytoplasm | 4.1.1.48, 4.1.3.27 | A0A0A8LCY0_9SACH | -
r_1055No1: tryptophan synthase (indoleglycerol phosphate) (No1) | 1-C-(indol-3-yl)glycerol 3-phosphate + L-serine + 0.012456 prot_A0A0A8L6I0 => glyceraldehyde 3-phosphate + H2O + L-tryptophan | cytoplasm | - | A0A0A8L6I0_9SACH | -
r_0278No1: chorismate mutase (No1) | chorismate + 7.6947e-07 prot_A0A0A8L2J4 => prephenate | cytoplasm | - | A0A0A8L2J4_9SACH | -
r_0938: prephenate dehydratase | H+ + prephenate => carbon dioxide + H2O + keto-phenylpyruvate | cytoplasm | 4.2.1.51 | A0A0A8L825_9SACH | -
r_0218: aspartate transaminase | 2-oxoglutarate + L-aspartate => L-glutamate + oxaloacetate | peroxisome | 2.6.1.1 | A0A0A8LBA8_9SACH | -
r_1065: tyrosine transaminase | 3-(4-hydroxyphenyl)pyruvate + L-glutamate => 2-oxoglutarate + L-tyrosine | peroxisome | 2.6.1.1 | A0A0A8LBA8_9SACH | -
r_0683: L-erythro-4-hydroxyglutamate:2-oxoglutarate aminotransferase | 2-oxoglutarate + erythro-4-hydroxy-L-glutamic acid => 4-hydroxy-2-oxoglutarate + L-glutamate | peroxisome | 2.6.1.1 | A0A0A8LBA8_9SACH | -
r_0218_REV: aspartate transaminase (reversible) | L-glutamate + oxaloacetate => 2-oxoglutarate + L-aspartate | peroxisome | 2.6.1.1 | A0A0A8LBA8_9SACH | -
r_0217No1: aspartate transaminase (No1) | L-glutamate [mitochondrion] + oxaloacetate [mitochondrion] + 4.8393e-07 prot_A0A0A8LCR1 [cytoplasm] => 2-oxoglutarate [mitochondrion] + L-aspartate [mitochondrion] | several | - | A0A0A8LCR1_9SACH | -
r_0682No1: L-erythro-4-hydroxyglutamate:2-oxoglutarate aminotransferase (No1) | 2-oxoglutarate [mitochondrion] + erythro-4-hydroxy-L-glutamic acid [mitochondrion] + 8.6266e-07 prot_A0A0A8LCR1 [cytoplasm] => 4-hydroxy-2-oxoglutarate [mitochondrion] + L-glutamate [mitochondrion] | several | - | A0A0A8LCR1_9SACH | -